One subsystem of KBase model GCF_000816145.1, a genome-scale metabolic model of Pseudothermotoga hypogea DSM 11164 = NBRC 106472: 9 reactions and 5 genes.
The model file names no subsystems; reactions are grouped by the subsystem or pathway that their identifiers have in BiGG, VMH, KEGG or MetaCyc, so a group may be only a fragment of its pathway.

reaction | equation | compartment | EC | gene rule | PMID
N6-Acetyl-LL-2,6-diaminoheptanedioate amidohydrolase | H2O + N-acetyl-LL-2,6-diaminopimelate ⇌ Acetate + LL-2,6-Diaminopimelate | cytosol | 3.5.1.47 | AJ81_RS03265 | -
LL-2,6-Diaminoheptanedioate 2-epimerase | LL-2,6-Diaminopimelate ⇌ meso-2,6-Diaminopimelate | cytosol | 5.1.1.7 | AJ81_RS06965 | -
meso-2,6-diaminoheptanedioate:NADP+ oxidoreductase (deaminating) | H2O + NADP + meso-2,6-Diaminopimelate ⇌ NADPH + NH3 + H+ + L-2-Amino-6-oxopimelate | cytosol | 1.4.1.16 | AJ81_RS04925 | -
rxn03012 | L-2-Amino-6-oxopimelate ⇌ H2O + H+ + tetrahydrodipicolinate | cytosol | 3.5.99.- | - | -
Acetyl-CoA:L-2,3,4,5-tetrahydrodipicolinate N2-acetyltransferase | H2O + Acetyl-CoA + tetrahydrodipicolinate ⇌ CoA + L-2-Acetamido-6-oxopimelate | cytosol | 2.3.1.89 | AJ81_RS03275 | -
meso-2,6-diaminoheptanedioate carboxy-lyase (L-lysine-forming) | H+ + meso-2,6-Diaminopimelate → CO2 + L-Lysine | cytosol | 4.1.1.20 | AJ81_RS01565 | -
UDP-N-acetylmuramoyl-L-alanyl-D-glutamate:(L)-meso-2,6-diaminoheptanedioate gamma-ligase (ADP-forming) | ATP + meso-2,6-Diaminopimelate + UDP-N-acetylmuramoyl-L-alanyl-D-glutamate → ADP + Phosphate + H+ + UDP-N-acetylmuramoyl-L-alanyl-D-gamma-glutamyl-meso-2-6-diaminopimelate | cytosol | 6.3.2.13 | - | -
UDP-N-acetylmuramoyl-L-alanyl-D-glutamyl-meso-2,6-diaminoheptanedioate:D-alanyl-D-alanine ligase(ADP-forming) | ATP + Ala-Ala + UDP-N-acetylmuramoyl-L-alanyl-D-gamma-glutamyl-meso-2-6-diaminopimelate → ADP + Phosphate + H+ + UDP-N-acetylmuramoyl-L-alanyl-D-glutamyl-6-carboxy-L-lysyl-D-alanyl- D-alanine | cytosol | 6.3.2.10, 6.3.2.15 | - | -
2,3,4,5-Tetrahydrodipicolinate:NADP+ oxidoreductase | NADPH + H+ + Dihydrodipicolinate → NADP + tetrahydrodipicolinate | cytosol | 1.3.1.26 | - | -

Genes: AJ81_RS03275, AJ81_RS06965, AJ81_RS03265, AJ81_RS04925, AJ81_RS01565

Subsystem: Lysine biosynthesis